Metabolic pathways - Marinobacter salinus (part 2 of 8)
KEGG pathway msq01100
Organism: Marinobacter salinus (Prokaryotes > Bacteria > other Gammaproteobacteria > Marinobacter)
Derived from the reference map by orthology, which does not show that the pathway is active here.

[Valine/isoleucine biosynthesis, pyruvate => valine / 2-oxobutanoate => isoleucine (module M00019, complete in this genome)]
- Alternative to steps 2-3: (S)-2-Acetolactate => (R)-2,3-Dihydroxy-3-methylbutanoate. (R)-2,3-Dihydroxy-3-methylbutanoate + NADP+ <=> (S)-2-Acetolactate + NADPH + H+ (R04439, EC 1.1.1.86). Catalysed by ketol-acid reductoisomerase: BKP64_11685.
4. (R)-2,3-Dihydroxy-3-methylbutanoate <=> 3-Methyl-2-oxobutanoic acid. (R)-2,3-Dihydroxy-3-methylbutanoate <=> 3-Methyl-2-oxobutanoic acid + H2O (R04441, EC 4.2.1.9). Catalysed by dihydroxy-acid dehydratase: BKP64_11370, BKP64_16880.
5. 3-Methyl-2-oxobutanoic acid <=> L-Valine. L-Valine + 2-Oxoglutarate <=> 3-Methyl-2-oxobutanoic acid + L-Glutamate (R01214, EC 2.6.1.42). Catalysed by branched-chain amino acid aminotransferase: BKP64_12155.
6. New starting compound: 2-Oxobutanoate <=> (S)-2-Aceto-2-hydroxybutanoate. Pyruvate + 2-Oxobutanoate <=> (S)-2-Aceto-2-hydroxybutanoate + CO2 (R08648, EC 2.2.1.6). Catalysed by acetolactate synthase I/II/III large subunit: BKP64_09230, BKP64_09450, BKP64_11695, BKP64_18035; acetolactate synthase I/III small subunit: BKP64_11690.
7. (S)-2-Aceto-2-hydroxybutanoate <=> (R)-3-Hydroxy-3-methyl-2-oxopentanoate (R05069, EC 1.1.1.86). Catalysed by ketol-acid reductoisomerase: BKP64_11685.
8. (R)-3-Hydroxy-3-methyl-2-oxopentanoate => (R)-2,3-Dihydroxy-3-methylpentanoate. (R)-2,3-Dihydroxy-3-methylpentanoate + NADP+ <=> (R)-3-Hydroxy-3-methyl-2-oxopentanoate + NADPH + H+ (R05068, EC 1.1.1.86). Catalysed by ketol-acid reductoisomerase: BKP64_11685.
9. (R)-2,3-Dihydroxy-3-methylpentanoate <=> (S)-3-Methyl-2-oxopentanoic acid. (R)-2,3-Dihydroxy-3-methylpentanoate <=> (S)-3-Methyl-2-oxopentanoic acid + H2O (R05070, EC 4.2.1.9). Catalysed by dihydroxy-acid dehydratase: BKP64_11370, BKP64_16880.
10. (S)-3-Methyl-2-oxopentanoic acid <=> L-Isoleucine. L-Isoleucine + 2-Oxoglutarate <=> (S)-3-Methyl-2-oxopentanoic acid + L-Glutamate (R02199, EC 2.6.1.42). Catalysed by branched-chain amino acid aminotransferase: BKP64_12155.

[Heme biosynthesis, plants and bacteria, glutamate => heme (module M00121, complete in this genome)]
1. L-Glutamate <=> L-Glutamyl-tRNA(Glu). tRNA(Glu) + L-Glutamate + ATP <=> L-Glutamyl-tRNA(Glu) + Diphosphate + AMP (R05578, EC 6.1.1.17). Catalysed by glutamyl-tRNA synthetase: BKP64_03235.
2. L-Glutamyl-tRNA(Glu) <=> (S)-4-Amino-5-oxopentanoate. L-Glutamyl-tRNA(Glu) + NADPH + H+ <=> (S)-4-Amino-5-oxopentanoate + tRNA(Glu) + NADP+ (R04109, EC 1.2.1.70). Catalysed by glutamyl-tRNA reductase: BKP64_10660.
3. (S)-4-Amino-5-oxopentanoate <=> 5-Aminolevulinate. 5-Aminolevulinate <=> (S)-4-Amino-5-oxopentanoate (R02272, EC 5.4.3.8). Catalysed by glutamate-1-semialdehyde 2,1-aminomutase: BKP64_12640.
4. 5-Aminolevulinate <=> Porphobilinogen. 2 5-Aminolevulinate <=> Porphobilinogen + 2 H2O (R00036, EC 4.2.1.24). Catalysed by porphobilinogen synthase: BKP64_17015.
5. Porphobilinogen <=> Hydroxymethylbilane. 4 Porphobilinogen + H2O <=> Hydroxymethylbilane + 4 Ammonia (R00084, EC 2.5.1.61). Catalysed by hydroxymethylbilane synthase: BKP64_13155.
6. Hydroxymethylbilane <=> Uroporphyrinogen III. Hydroxymethylbilane <=> Uroporphyrinogen III + H2O (R03165, EC 4.2.1.75). Catalysed by uroporphyrinogen-III synthase: BKP64_13160.
7. Uroporphyrinogen III <=> Coproporphyrinogen III. Uroporphyrinogen III <=> Coproporphyrinogen III + 4 CO2 (R03197, EC 4.1.1.37). Catalysed by uroporphyrinogen decarboxylase: BKP64_11915.
8. Coproporphyrinogen III <=> Protoporphyrinogen IX. Coproporphyrinogen III + Oxygen <=> Protoporphyrinogen IX + 2 CO2 + 2 H2O (R03220, EC 1.3.3.3). Catalysed by coproporphyrinogen III oxidase: BKP64_15090. Alternatively: Coproporphyrinogen III + 2 S-Adenosyl-L-methionine <=> Protoporphyrinogen IX + 2 CO2 + 2 L-Methionine + 2 5'-Deoxyadenosine (R06895, EC 1.3.98.3). Catalysed by oxygen-independent coproporphyrinogen III oxidase: BKP64_18955.
9. Protoporphyrinogen IX <=> Protoporphyrin. Protoporphyrinogen IX + 3 Acceptor <=> Protoporphyrin + 3 Reduced acceptor (R12605, EC 1.3.99.-). Catalysed by protoporphyrinogen IX oxidase: BKP64_12625.
10. Protoporphyrin <=> Heme. Protoporphyrin + Fe2+ <=> Heme + 2 H+ (R00310, EC 4.98.1.1). Catalysed by protoporphyrin/coproporphyrin ferrochelatase: BKP64_05235.

[Glycolysis (Embden-Meyerhof pathway), glucose => pyruvate (module M00001, complete in this genome)]
1. alpha-D-Glucose <=> alpha-D-Glucose 6-phosphate. ATP + alpha-D-Glucose <=> ADP + alpha-D-Glucose 6-phosphate (R01786, EC 2.7.1.2). Catalysed by glucokinase: BKP64_03610.
2. alpha-D-Glucose 6-phosphate <=> D-Fructose 6-phosphate (R13199, EC 5.3.1.9). Catalysed by glucose-6-phosphate isomerase: BKP64_12740.
3. D-Fructose 6-phosphate <=> D-Fructose 1,6-bisphosphate. ATP + D-Fructose 6-phosphate <=> ADP + D-Fructose 1,6-bisphosphate (R00756, EC 2.7.1.11). Catalysed by 6-phosphofructokinase 2: BKP64_07160; ATP-dependent phosphofructokinase / diphosphate-dependent phosphofructokinase: BKP64_11275.
4. D-Fructose 1,6-bisphosphate <=> Glycerone phosphate + D-Glyceraldehyde 3-phosphate (R01068, EC 4.1.2.13). Catalysed by fructose-bisphosphate aldolase, class I: BKP64_07250; fructose-bisphosphate aldolase, class II: BKP64_00300.
5. Glycerone phosphate <=> D-Glyceraldehyde 3-phosphate. D-Glyceraldehyde 3-phosphate <=> Glycerone phosphate (R01015, EC 5.3.1.1). Catalysed by triosephosphate isomerase (TIM): BKP64_18290.
6. D-Glyceraldehyde 3-phosphate <=> 3-Phospho-D-glyceroyl phosphate. D-Glyceraldehyde 3-phosphate + Orthophosphate + NAD+ <=> 3-Phospho-D-glyceroyl phosphate + NADH + H+ (R01061, EC 1.2.1.12). Catalysed by glyceraldehyde 3-phosphate dehydrogenase (phosphorylating): BKP64_03145, BKP64_04240.
7. 3-Phospho-D-glyceroyl phosphate <=> 3-Phospho-D-glycerate. ATP + 3-Phospho-D-glycerate <=> ADP + 3-Phospho-D-glyceroyl phosphate (R01512, EC 2.7.2.3). Catalysed by phosphoglycerate kinase: BKP64_00295.
8. 3-Phospho-D-glycerate <=> 2-Phospho-D-glycerate. 2-Phospho-D-glycerate <=> 3-Phospho-D-glycerate (R01518, EC 5.4.2.12). Catalysed by 2,3-bisphosphoglycerate-independent phosphoglycerate mutase: BKP64_18740.
9. 2-Phospho-D-glycerate <=> Phosphoenolpyruvate. 2-Phospho-D-glycerate <=> Phosphoenolpyruvate + H2O (R00658, EC 4.2.1.11). Catalysed by enolase 1/2/3: BKP64_08085.
10. Phosphoenolpyruvate <=> Pyruvate. ATP + Pyruvate <=> ADP + Phosphoenolpyruvate (R00200, EC 2.7.1.40). Catalysed by pyruvate kinase: BKP64_03595.

[Lysine biosynthesis, succinyl-DAP pathway, aspartate => lysine (module M00016, complete in this genome)]
1. L-Aspartate <=> 4-Phospho-L-aspartate. ATP + L-Aspartate <=> ADP + 4-Phospho-L-aspartate (R00480, EC 2.7.2.4). Catalysed by aspartate kinase: BKP64_07860, BKP64_14575.
2. 4-Phospho-L-aspartate <=> L-Aspartate 4-semialdehyde. L-Aspartate 4-semialdehyde + Orthophosphate + NADP+ <=> 4-Phospho-L-aspartate + NADPH + H+ (R02291, EC 1.2.1.11). Catalysed by aspartate-semialdehyde dehydrogenase: BKP64_04985.
3. L-Aspartate 4-semialdehyde <=> (2S,4S)-4-Hydroxy-2,3,4,5-tetrahydrodipicolinate. L-Aspartate 4-semialdehyde + Pyruvate <=> (2S,4S)-4-Hydroxy-2,3,4,5-tetrahydrodipicolinate + H2O (R10147, EC 4.3.3.7). Catalysed by 4-hydroxy-tetrahydrodipicolinate synthase: BKP64_04385.
4. (2S,4S)-4-Hydroxy-2,3,4,5-tetrahydrodipicolinate <=> 2,3,4,5-Tetrahydrodipicolinate. 2,3,4,5-Tetrahydrodipicolinate + NAD+ + H2O <=> (2S,4S)-4-Hydroxy-2,3,4,5-tetrahydrodipicolinate + NADH + H+ (R04198, EC 1.17.1.8). Catalysed by 4-hydroxy-tetrahydrodipicolinate reductase: BKP64_18250. Alternatively: 2,3,4,5-Tetrahydrodipicolinate + NADP+ + H2O <=> (2S,4S)-4-Hydroxy-2,3,4,5-tetrahydrodipicolinate + NADPH + H+ (R04199, EC 1.17.1.8). Catalysed by 4-hydroxy-tetrahydrodipicolinate reductase: BKP64_18250.
5. 2,3,4,5-Tetrahydrodipicolinate <=> N-Succinyl-2-L-amino-6-oxoheptanedioate. Succinyl-CoA + 2,3,4,5-Tetrahydrodipicolinate + H2O <=> CoA + N-Succinyl-2-L-amino-6-oxoheptanedioate (R04365, EC 2.3.1.117). Catalysed by 2,3,4,5-tetrahydropyridine-2,6-dicarboxylate N-succinyltransferase: BKP64_08615.
6. N-Succinyl-2-L-amino-6-oxoheptanedioate <=> N-Succinyl-LL-2,6-diaminoheptanedioate. N-Succinyl-LL-2,6-diaminoheptanedioate + 2-Oxoglutarate <=> N-Succinyl-2-L-amino-6-oxoheptanedioate + L-Glutamate (R04475, EC 2.6.1.17). Catalysed by N-succinyldiaminopimelate aminotransferase: BKP64_08605.
7. N-Succinyl-LL-2,6-diaminoheptanedioate <=> LL-2,6-Diaminoheptanedioate. N-Succinyl-LL-2,6-diaminoheptanedioate + H2O <=> Succinate + LL-2,6-Diaminoheptanedioate (R02734, EC 3.5.1.18). Catalysed by succinyl-diaminopimelate desuccinylase: BKP64_08620.
8. LL-2,6-Diaminoheptanedioate <=> meso-2,6-Diaminoheptanedioate (R02735, EC 5.1.1.7). Catalysed by diaminopimelate epimerase: BKP64_13115.
9. meso-2,6-Diaminoheptanedioate <=> L-Lysine. meso-2,6-Diaminoheptanedioate <=> L-Lysine + CO2 (R00451, EC 4.1.1.20). Catalysed by diaminopimelate decarboxylase: BKP64_13120.

[Histidine biosynthesis, PRPP => histidine (module M00026, complete in this genome)]
1. 5-Phospho-alpha-D-ribose 1-diphosphate <=> 1-(5-Phospho-D-ribosyl)-ATP. 1-(5-Phospho-D-ribosyl)-ATP + Diphosphate <=> ATP + 5-Phospho-alpha-D-ribose 1-diphosphate (R01071, EC 2.4.2.17). Catalysed by ATP phosphoribosyltransferase: BKP64_02275; ATP phosphoribosyltransferase regulatory subunit: BKP64_01965.
2. 1-(5-Phospho-D-ribosyl)-ATP <=> Phosphoribosyl-AMP. 1-(5-Phospho-D-ribosyl)-ATP + H2O <=> Phosphoribosyl-AMP + Diphosphate (R04035, EC 3.6.1.31). Catalysed by phosphoribosyl-ATP pyrophosphohydrolase: BKP64_17755.
3. Phosphoribosyl-AMP <=> 5-(5-Phospho-D-ribosylaminoformimino)-1-(5-phosphoribosyl)-imidazole-4-carboxamide. Phosphoribosyl-AMP + H2O <=> 5-(5-Phospho-D-ribosylaminoformimino)-1-(5-phosphoribosyl)-imidazole-4-carboxamide (R04037, EC 3.5.4.19). Catalysed by phosphoribosyl-AMP cyclohydrolase: hisI (BKP64_17760).
4. 5-(5-Phospho-D-ribosylaminoformimino)-1-(5-phosphoribosyl)-imidazole-4-carboxamide <=> N-(5'-Phospho-D-1'-ribulosylformimino)-5-amino-1-(5''-phospho-D-ribosyl)-4-imidazolecarboxamide (R04640, EC 5.3.1.16). Catalysed by phosphoribosylformimino-5-aminoimidazole carboxamide ribotide isomerase: BKP64_18715.
5. N-(5'-Phospho-D-1'-ribulosylformimino)-5-amino-1-(5''-phospho-D-ribosyl)-4-imidazolecarboxamide <=> D-erythro-1-(Imidazol-4-yl)glycerol 3-phosphate. N-(5'-Phospho-D-1'-ribulosylformimino)-5-amino-1-(5''-phospho-D-ribosyl)-4-imidazolecarboxamide + L-Glutamine <=> D-erythro-1-(Imidazol-4-yl)glycerol 3-phosphate + 1-(5'-Phosphoribosyl)-5-amino-4-imidazolecarboxamide + L-Glutamate (R04558, EC 4.3.2.10). Catalysed by imidazole glycerol-phosphate synthase subunit HisF: BKP64_18720; imidazole glycerol-phosphate synthase subunit HisH: BKP64_18710.
6. D-erythro-1-(Imidazol-4-yl)glycerol 3-phosphate <=> 3-(Imidazol-4-yl)-2-oxopropyl phosphate. D-erythro-1-(Imidazol-4-yl)glycerol 3-phosphate <=> 3-(Imidazol-4-yl)-2-oxopropyl phosphate + H2O (R03457, EC 4.2.1.19). Catalysed by imidazoleglycerol-phosphate dehydratase: BKP64_18705.
7. 3-(Imidazol-4-yl)-2-oxopropyl phosphate <=> L-Histidinol phosphate. L-Histidinol phosphate + 2-Oxoglutarate <=> 3-(Imidazol-4-yl)-2-oxopropyl phosphate + L-Glutamate (R03243, EC 2.6.1.9). Catalysed by histidinol-phosphate aminotransferase: BKP64_02285, BKP64_07435.
8. L-Histidinol phosphate <=> L-Histidinol. Reaction R03013. No gene is listed for this step.
9. L-Histidinol <=> L-Histidinal. L-Histidinol + NAD+ <=> L-Histidinal + NADH + H+ (R03012, EC 1.1.1.23). Catalysed by histidinol dehydrogenase: BKP64_02280.
10. L-Histidinal <=> L-Histidine. L-Histidinal + H2O + NAD+ <=> L-Histidine + NADH + H+ (R01163, EC 1.1.1.23). Catalysed by histidinol dehydrogenase: BKP64_02280.

[Leucine degradation, leucine => acetoacetate + acetyl-CoA (module M00036, complete in this genome)]
1. L-Leucine <=> 4-Methyl-2-oxopentanoate. L-Leucine + 2-Oxoglutarate <=> 4-Methyl-2-oxopentanoate + L-Glutamate (R01090, EC 2.6.1.42). Catalysed by branched-chain amino acid aminotransferase: BKP64_12155.
2. 4-Methyl-2-oxopentanoate + Enzyme N6-(lipoyl)lysine => [Dihydrolipoyllysine-residue (2-methylpropanoyl)transferase] S-(3-methylbutanoyl)dihydrolipoyllysine. 4-Methyl-2-oxopentanoate + Thiamin diphosphate <=> 3-Methyl-1-hydroxybutyl-ThPP + CO2 (R07601, EC 1.2.4.4). Catalysed by 2-oxoisovalerate dehydrogenase E1 component subunit alpha: BKP64_05935; 2-oxoisovalerate dehydrogenase E1 component subunit beta: BKP64_05940. Then: 3-Methyl-1-hydroxybutyl-ThPP + Enzyme N6-(lipoyl)lysine <=> [Dihydrolipoyllysine-residue (2-methylpropanoyl)transferase] S-(3-methylbutanoyl)dihydrolipoyllysine + Thiamin diphosphate (R07602, EC 1.2.4.4). Catalysed by 2-oxoisovalerate dehydrogenase E1 component subunit alpha: BKP64_05935; 2-oxoisovalerate dehydrogenase E1 component subunit beta: BKP64_05940.
3. [Dihydrolipoyllysine-residue (2-methylpropanoyl)transferase] S-(3-methylbutanoyl)dihydrolipoyllysine <=> 3-Methylbutanoyl-CoA + Enzyme N6-(dihydrolipoyl)lysine. 3-Methylbutanoyl-CoA + Enzyme N6-(dihydrolipoyl)lysine <=> CoA + [Dihydrolipoyllysine-residue (2-methylpropanoyl)transferase] S-(3-methylbutanoyl)dihydrolipoyllysine (R04097, EC 2.3.1.168). Catalysed by 2-oxoisovalerate dehydrogenase E2 component (dihydrolipoyl transacylase): BKP64_05945.
4. Enzyme N6-(dihydrolipoyl)lysine <=> Enzyme N6-(lipoyl)lysine. Reaction R07618 (BKP64_06705, BKP64_17425), as in step 6 of module M00009.
5. From the product of step 3: 3-Methylbutanoyl-CoA <=> 3-Methylcrotonyl-CoA. 3-Methylbutanoyl-CoA + FAD <=> 3-Methylcrotonyl-CoA + FADH2 (R04095, EC 1.3.8.4, 1.3.8.7). Catalysed by acyl-CoA dehydrogenase: BKP64_10050, BKP64_14340, BKP64_17630; isovaleryl-CoA dehydrogenase: BKP64_09255.
6. 3-Methylcrotonyl-CoA <=> 3-Methylglutaconyl-CoA. ATP + 3-Methylcrotonyl-CoA + HCO3- <=> ADP + Orthophosphate + 3-Methylglutaconyl-CoA (R04138, EC 6.4.1.4). Catalysed by 3-methylcrotonyl-CoA carboxylase alpha subunit: BKP64_09270; 3-methylcrotonyl-CoA carboxylase beta subunit: BKP64_09260.
7. 3-Methylglutaconyl-CoA <=> (S)-3-Hydroxy-3-methylglutaryl-CoA. (S)-3-Hydroxy-3-methylglutaryl-CoA <=> 3-Methylglutaconyl-CoA + H2O (R02085, EC 4.2.1.18). Catalysed by methylglutaconyl-CoA hydratase: BKP64_09265.
8. (S)-3-Hydroxy-3-methylglutaryl-CoA <=> Acetoacetate. (S)-3-Hydroxy-3-methylglutaryl-CoA <=> Acetyl-CoA + Acetoacetate (R01360, EC 4.1.3.4). Catalysed by hydroxymethylglutaryl-CoA lyase: BKP64_09275.

[Ubiquinone biosynthesis, prokaryotes, chorismate (+ polyprenyl-PP) => ubiquinol (module M00117, complete in this genome)]
1. Chorismate <=> 4-Hydroxybenzoate. 4-Hydroxybenzoate + Pyruvate <=> Chorismate (R01302, EC 4.1.3.40). Catalysed by chorismate lyase: BKP64_16935.
2. 4-Hydroxybenzoate + all-trans-Polyprenyl diphosphate <=> 4-Hydroxy-3-polyprenylbenzoate. all-trans-Polyprenyl diphosphate + 4-Hydroxybenzoate <=> 4-Hydroxy-3-polyprenylbenzoate + Diphosphate (R05000, EC 2.5.1.39). Catalysed by 4-hydroxybenzoate polyprenyltransferase: BKP64_16930.
3. 4-Hydroxy-3-polyprenylbenzoate <=> 2-Polyprenylphenol. 2-Polyprenylphenol + CO2 <=> 4-Hydroxy-3-polyprenylbenzoate (R04985, EC 4.1.1.98). Catalysed by 4-hydroxy-3-polyprenylbenzoate decarboxylase: BKP64_13180; flavin prenyltransferase: BKP64_11265.
4. 2-Polyprenylphenol <=> 2-Polyprenyl-6-hydroxyphenol. 2-Polyprenylphenol + NADPH + H+ + Oxygen <=> 2-Polyprenyl-6-hydroxyphenol + NADP+ + H2O (R08768, EC 1.14.13.240). Catalysed by 2-polyprenylphenol 6-hydroxylase: BKP64_17700.
5. 2-Polyprenyl-6-hydroxyphenol <=> 2-Polyprenyl-6-methoxyphenol. 2-Polyprenyl-6-hydroxyphenol + S-Adenosyl-L-methionine <=> 2-Polyprenyl-6-methoxyphenol + S-Adenosyl-L-homocysteine (R08769, EC 2.1.1.222). Catalysed by 2-polyprenyl-6-hydroxyphenyl methylase / 3-demethylubiquinone-9 3-methyltransferase: BKP64_08330.
6. 2-Polyprenyl-6-methoxyphenol <=> 2-Methoxy-6-all-trans-polyprenyl-1,4-benzoquinol. 2-Polyprenyl-6-methoxyphenol + Oxygen <=> 2-Methoxy-6-all-trans-polyprenyl-1,4-benzoquinol + H2O (R12658, EC 1.14.13.-). Catalysed by 2-octaprenyl-6-methoxyphenol hydroxylase: BKP64_17695.
7. 2-Methoxy-6-all-trans-polyprenyl-1,4-benzoquinol <=> 5-Methoxy-2-methyl-3-(all-trans-polyprenyl)benzene-1,4-diol. S-Adenosyl-L-methionine + 2-Methoxy-6-all-trans-polyprenyl-1,4-benzoquinol <=> S-Adenosyl-L-homocysteine + 5-Methoxy-2-methyl-3-(all-trans-polyprenyl)benzene-1,4-diol (R09737, EC 2.1.1.201). Catalysed by demethylmenaquinone methyltransferase / 2-methoxy-6-polyprenyl-1,4-benzoquinol methylase: BKP64_17775.
8. 5-Methoxy-2-methyl-3-(all-trans-polyprenyl)benzene-1,4-diol <=> 3-Demethylubiquinol. 5-Methoxy-2-methyl-3-(all-trans-polyprenyl)benzene-1,4-diol + Reduced acceptor + Oxygen <=> 3-Demethylubiquinol + Acceptor + H2O (R12067, EC 1.14.99.60). Catalysed by 3-demethoxyubiquinol 3-hydroxylase: BKP64_16795.
9. 3-Demethylubiquinol <=> Ubiquinol. S-Adenosyl-L-methionine + 3-Demethylubiquinol <=> S-Adenosyl-L-homocysteine + Ubiquinol (R12657, EC 2.1.1.64). Catalysed by 2-polyprenyl-6-hydroxyphenyl methylase / 3-demethylubiquinone-9 3-methyltransferase: BKP64_08330.

[Methylcitrate cycle (module M00982, complete in this genome)]
1. Oxaloacetate + Propanoyl-CoA <=> 2-Methylcitrate. 2-Methylcitrate + CoA <=> Propanoyl-CoA + Oxaloacetate + H2O (R00931, EC 2.3.3.5). Catalysed by 2-methylcitrate synthase: BKP64_04490.
2. 2-Methylcitrate <=> 2-Methyl-trans-aconitate. 2-Methylcitrate <=> 2-Methyl-trans-aconitate + H2O (R11263, EC 4.2.1.117). Catalysed by 2-methylcitrate dehydratase (2-methyl-trans-aconitate forming): BKP64_04495.
3. 2-Methyl-trans-aconitate <=> (Z)-But-2-ene-1,2,3-tricarboxylate (R11264, EC 5.3.3.-). Catalysed by 2-methylaconitate isomerase: BKP64_04500.
- Alternative to steps 2-3: 2-Methylcitrate <=> (Z)-But-2-ene-1,2,3-tricarboxylate. 2-Methylcitrate <=> (Z)-But-2-ene-1,2,3-tricarboxylate + H2O (R04424, EC 4.2.1.79). Catalysed by 2-methylcitrate dehydratase: BKP64_04505.
4. (Z)-But-2-ene-1,2,3-tricarboxylate <=> (2S,3R)-3-Hydroxybutane-1,2,3-tricarboxylate. (2S,3R)-3-Hydroxybutane-1,2,3-tricarboxylate <=> (Z)-But-2-ene-1,2,3-tricarboxylate + H2O (R04425, EC 4.2.1.99). Catalysed by aconitate hydratase 2 / 2-methylisocitrate dehydratase: BKP64_03415.
5. (2S,3R)-3-Hydroxybutane-1,2,3-tricarboxylate <=> Succinate. (2S,3R)-3-Hydroxybutane-1,2,3-tricarboxylate <=> Pyruvate + Succinate (R00409, EC 4.1.3.30). Catalysed by isocitrate/methylisocitrate lyase: BKP64_17515; methylisocitrate lyase: BKP64_04485.
6. Succinate <=> Fumarate. Reaction R02164 (BKP64_06725, BKP64_06720, BKP64_06735, BKP64_06730), as in step 8 of module M00009.
7. Fumarate <=> (S)-Malate. Reaction R01082 (BKP64_08695, aspA), as in step 9 of module M00009.
8. (S)-Malate <=> Oxaloacetate. Reaction R00361 (BKP64_05870, BKP64_18020), as in step 10 of module M00009.

[Deoxyribonucleotide biosynthesis, ADP/GDP/CDP/UDP => dATP/dGTP/dCTP/dUTP (module M00053, complete in this genome)]
1. ADP <=> dADP. dADP + Thioredoxin disulfide + H2O <=> Thioredoxin + ADP (R02017, EC 1.17.4.1). Catalysed by ribonucleoside-diphosphate reductase alpha chain: BKP64_07090, BKP64_15515; ribonucleoside-diphosphate reductase beta chain: BKP64_15520.
2. dADP <=> dATP. ATP + dADP <=> ADP + dATP (R01137, EC 2.7.4.6). Catalysed by nucleoside-diphosphate kinase: BKP64_06885.
3. New starting compound: GDP <=> dGDP. dGDP + Thioredoxin disulfide + H2O <=> GDP + Thioredoxin (R02019, EC 1.17.4.1). Catalysed by ribonucleoside-diphosphate reductase alpha chain: BKP64_07090, BKP64_15515; ribonucleoside-diphosphate reductase beta chain: BKP64_15520.
4. dGDP <=> dGTP. ATP + dGDP <=> ADP + dGTP (R01857, EC 2.7.4.6). Catalysed by nucleoside-diphosphate kinase: BKP64_06885.
5. New starting compound: CDP <=> dCDP. dCDP + Thioredoxin disulfide + H2O <=> Thioredoxin + CDP (R02024, EC 1.17.4.1). Catalysed by ribonucleoside-diphosphate reductase alpha chain: BKP64_07090, BKP64_15515; ribonucleoside-diphosphate reductase beta chain: BKP64_15520.
6. dCDP <=> dCTP. ATP + dCDP <=> ADP + dCTP (R02326, EC 2.7.4.6). Catalysed by nucleoside-diphosphate kinase: BKP64_06885.
7. New starting compound: UDP <=> dUDP. dUDP + Thioredoxin disulfide + H2O <=> Thioredoxin + UDP (R02018, EC 1.17.4.1). Catalysed by ribonucleoside-diphosphate reductase alpha chain: BKP64_07090, BKP64_15515; ribonucleoside-diphosphate reductase beta chain: BKP64_15520.
8. dUDP <=> dUTP. ATP + dUDP <=> ADP + dUTP (R02331, EC 2.7.4.6). Catalysed by nucleoside-diphosphate kinase: BKP64_06885.

[Ubiquinone biosynthesis, O2-independent, prokaryotes, chorismate (+ polyprenyl-PP) => ubiquinol (module M00989, complete in this genome)]
1. Chorismate <=> 4-Hydroxybenzoate. Reaction R01302 (BKP64_16935), as in step 1 of module M00117.
2. 4-Hydroxybenzoate + all-trans-Polyprenyl diphosphate <=> 4-Hydroxy-3-polyprenylbenzoate. Reaction R05000 (BKP64_16930), as in step 2 of module M00117.
3. 4-Hydroxy-3-polyprenylbenzoate <=> 2-Polyprenylphenol. Reaction R04985 (BKP64_13180, BKP64_11265), as in step 3 of module M00117.
4. 2-Polyprenylphenol <=> 2-Polyprenyl-6-hydroxyphenol. 2-Polyprenylphenol + Prephenate + Acceptor <=> 2-Polyprenyl-6-hydroxyphenol + Phenylpyruvate + CO2 + Reduced acceptor (R13439, EC 1.97.1.15). Catalysed by 2-(all-trans-polyprenyl)phenol 6-hydroxylase (prephenate) UbiU: BKP64_18960; 2-(all-trans-polyprenyl)phenol 6-hydroxylase (prephenate) UbiV: BKP64_18965.
5. 2-Polyprenyl-6-hydroxyphenol <=> 2-Polyprenyl-6-methoxyphenol. Reaction R08769 (BKP64_08330), as in step 5 of module M00117.
6. 2-Polyprenyl-6-methoxyphenol <=> 2-Methoxy-6-all-trans-polyprenyl-1,4-benzoquinol. 2-Polyprenyl-6-methoxyphenol + Prephenate + Acceptor <=> 2-Methoxy-6-all-trans-polyprenyl-1,4-benzoquinol + Phenylpyruvate + CO2 + Reduced acceptor (R13440, EC 1.97.1.15). Catalysed by 2-(all-trans-polyprenyl)phenol 6-hydroxylase (prephenate) UbiU: BKP64_18960; 2-(all-trans-polyprenyl)phenol 6-hydroxylase (prephenate) UbiV: BKP64_18965.
7. 2-Methoxy-6-all-trans-polyprenyl-1,4-benzoquinol <=> 5-Methoxy-2-methyl-3-(all-trans-polyprenyl)benzene-1,4-diol. Reaction R09737 (BKP64_17775), as in step 7 of module M00117.
8. 5-Methoxy-2-methyl-3-(all-trans-polyprenyl)benzene-1,4-diol <=> 3-Demethylubiquinol. 5-Methoxy-2-methyl-3-(all-trans-polyprenyl)benzene-1,4-diol + Prephenate + Acceptor <=> 3-Demethylubiquinol + Phenylpyruvate + CO2 + Reduced acceptor (R13441, EC 1.97.1.15). Catalysed by 2-(all-trans-polyprenyl)phenol 6-hydroxylase (prephenate) UbiU: BKP64_18960; 2-(all-trans-polyprenyl)phenol 6-hydroxylase (prephenate) UbiV: BKP64_18965.
9. 3-Demethylubiquinol <=> Ubiquinol. Reaction R12657 (BKP64_08330), as in step 9 of module M00117.

[Shikimate pathway, phosphoenolpyruvate + erythrose-4P => chorismate (module M00022, complete in this genome)]
1. Phosphoenolpyruvate + D-Erythrose 4-phosphate <=> 2-Dehydro-3-deoxy-D-arabino-heptonate 7-phosphate. Phosphoenolpyruvate + D-Erythrose 4-phosphate + H2O <=> 2-Dehydro-3-deoxy-D-arabino-heptonate 7-phosphate + Orthophosphate (R01826, EC 2.5.1.54). Catalysed by 3-deoxy-7-phosphoheptulonate synthase: BKP64_05070, BKP64_17415; 3-deoxy-7-phosphoheptulonate synthase: BKP64_03200.
2. 2-Dehydro-3-deoxy-D-arabino-heptonate 7-phosphate <=> 3-Dehydroquinate. 2-Dehydro-3-deoxy-D-arabino-heptonate 7-phosphate <=> 3-Dehydroquinate + Orthophosphate (R03083, EC 4.2.3.4). Catalysed by 3-dehydroquinate synthase: BKP64_11935.
3. 3-Dehydroquinate <=> 3-Dehydroshikimate. 3-Dehydroquinate <=> 3-Dehydroshikimate + H2O (R03084, EC 4.2.1.10). Catalysed by 3-dehydroquinate dehydratase II: BKP64_17605.
4. 3-Dehydroshikimate <=> Shikimate. Shikimate + NADP+ <=> 3-Dehydroshikimate + NADPH + H+ (R02413, EC 1.1.1.25). Catalysed by shikimate dehydrogenase: BKP64_15085.
5. Shikimate <=> Shikimate 3-phosphate. ATP + Shikimate <=> ADP + Shikimate 3-phosphate (R02412, EC 2.7.1.71). Catalysed by shikimate kinase: BKP64_01200, BKP64_11940.
6. Shikimate 3-phosphate <=> 5-O-(1-Carboxyvinyl)-3-phosphoshikimate. Phosphoenolpyruvate + Shikimate 3-phosphate <=> Orthophosphate + 5-O-(1-Carboxyvinyl)-3-phosphoshikimate (R03460, EC 2.5.1.19). Catalysed by cyclohexadieny/prephenate dehydrogenase / 3-phosphoshikimate 1-carboxyvinyltransferase: BKP64_07430.
7. 5-O-(1-Carboxyvinyl)-3-phosphoshikimate <=> Chorismate. 5-O-(1-Carboxyvinyl)-3-phosphoshikimate <=> Chorismate + Orthophosphate (R01714, EC 4.2.3.5). Catalysed by chorismate synthase: BKP64_04950.

[Pyridoxal phosphate biosynthesis, erythrose-4P => pyridoxal-P (module M00124, complete in this genome)]
1. D-Erythrose 4-phosphate <=> 4-Phospho-D-erythronate. D-Erythrose 4-phosphate + NAD+ + H2O <=> 4-Phospho-D-erythronate + NADH + H+ (R01825, EC 1.2.1.72). Catalysed by D-erythrose 4-phosphate dehydrogenase: gapA (BKP64_00290).
2. 4-Phospho-D-erythronate <=> 2-Oxo-3-hydroxy-4-phosphobutanoate. 4-Phospho-D-erythronate + NAD+ <=> 2-Oxo-3-hydroxy-4-phosphobutanoate + NADH + H+ (R04210, EC 1.1.1.290). Catalysed by erythronate-4-phosphate dehydrogenase: BKP64_03915.
3. 2-Oxo-3-hydroxy-4-phosphobutanoate <=> O-Phospho-4-hydroxy-L-threonine. O-Phospho-4-hydroxy-L-threonine + 2-Oxoglutarate <=> 2-Oxo-3-hydroxy-4-phosphobutanoate + L-Glutamate (R05085, EC 2.6.1.52). Catalysed by phosphoserine aminotransferase: BKP64_07445.
4. O-Phospho-4-hydroxy-L-threonine <=> 2-Amino-3-oxo-4-phosphonooxybutyrate. O-Phospho-4-hydroxy-L-threonine + NAD+ <=> 2-Amino-3-oxo-4-phosphonooxybutyrate + NADH + H+ (R05681, EC 1.1.1.262). Catalysed by 4-hydroxythreonine-4-phosphate dehydrogenase: BKP64_17305.
5. 2-Amino-3-oxo-4-phosphonooxybutyrate <=> 3-Amino-2-oxopropyl phosphate. 2-Amino-3-oxo-4-phosphonooxybutyrate <=> 3-Amino-2-oxopropyl phosphate + CO2 (R07406, EC 1.1.1.262). Catalysed by 4-hydroxythreonine-4-phosphate dehydrogenase: BKP64_17305.
6. 3-Amino-2-oxopropyl phosphate <=> Pyridoxine phosphate. 3-Amino-2-oxopropyl phosphate + 1-Deoxy-D-xylulose 5-phosphate <=> Pyridoxine phosphate + Orthophosphate + 2 H2O (R05838, EC 2.6.99.2). Catalysed by pyridoxine 5-phosphate synthase: BKP64_10265.
7. Pyridoxine phosphate <=> Pyridoxal phosphate. Pyridoxine phosphate + Oxygen <=> Hydrogen peroxide + Pyridoxal phosphate (R00278, EC 1.4.3.5). Catalysed by pyridoxamine 5'-phosphate oxidase: BKP64_14545.

[UDP-MurNAc biosynthesis, Fru-6P => UDP-MurNAc (module M00995, complete in this genome)]
1. D-Fructose 6-phosphate <=> D-Glucosamine 6-phosphate. L-Glutamine + D-Fructose 6-phosphate <=> L-Glutamate + D-Glucosamine 6-phosphate (R00768, EC 2.6.1.16). Catalysed by glutamine---fructose-6-phosphate transaminase (isomerizing): BKP64_15410.
2. D-Glucosamine 6-phosphate <=> alpha-D-Glucosamine 1-phosphate. alpha-D-Glucosamine 1-phosphate <=> D-Glucosamine 6-phosphate (R02060, EC 5.4.2.10). Catalysed by phosphoglucosamine mutase: BKP64_18285.
3. alpha-D-Glucosamine 1-phosphate <=> N-Acetyl-alpha-D-glucosamine 1-phosphate. Acetyl-CoA + alpha-D-Glucosamine 1-phosphate <=> CoA + N-Acetyl-alpha-D-glucosamine 1-phosphate (R05332, EC 2.3.1.157). Catalysed by bifunctional UDP-N-acetylglucosamine pyrophosphorylase / glucosamine-1-phosphate N-acetyltransferase: BKP64_15405.
4. N-Acetyl-alpha-D-glucosamine 1-phosphate <=> UDP-N-acetyl-alpha-D-glucosamine. UTP + N-Acetyl-alpha-D-glucosamine 1-phosphate <=> Diphosphate + UDP-N-acetyl-alpha-D-glucosamine (R00416, EC 2.7.7.23). Catalysed by bifunctional UDP-N-acetylglucosamine pyrophosphorylase / glucosamine-1-phosphate N-acetyltransferase: BKP64_15405.
5. UDP-N-acetyl-alpha-D-glucosamine <=> UDP-N-acetyl-3-(1-carboxyvinyl)-D-glucosamine. Phosphoenolpyruvate + UDP-N-acetyl-alpha-D-glucosamine <=> UDP-N-acetyl-3-(1-carboxyvinyl)-D-glucosamine + Orthophosphate (R00660, EC 2.5.1.7). Catalysed by UDP-N-acetylglucosamine 1-carboxyvinyltransferase: BKP64_02270.
6. UDP-N-acetyl-3-(1-carboxyvinyl)-D-glucosamine <=> UDP-N-acetylmuramate. UDP-N-acetylmuramate + NAD+ <=> UDP-N-acetyl-3-(1-carboxyvinyl)-D-glucosamine + NADH + H+ (R03191, EC 1.3.1.98). Catalysed by UDP-N-acetylmuramate dehydrogenase: BKP64_04110. Alternatively: UDP-N-acetylmuramate + NADP+ <=> UDP-N-acetyl-3-(1-carboxyvinyl)-D-glucosamine + NADPH + H+ (R03192, EC 1.3.1.98). Catalysed by UDP-N-acetylmuramate dehydrogenase: BKP64_04110.

[Tryptophan biosynthesis, chorismate => tryptophan (module M00023, complete in this genome)]
1. Chorismate <=> Anthranilate. Chorismate + Ammonia <=> Anthranilate + Pyruvate + H2O (R00985, EC 4.1.3.27). Catalysed by anthranilate synthase component I: BKP64_17260; anthranilate synthase component II: BKP64_17255. Alternatively: Chorismate + L-Glutamine <=> Anthranilate + Pyruvate + L-Glutamate (R00986, EC 4.1.3.27). Catalysed by anthranilate synthase component I: BKP64_17260; anthranilate synthase component II: BKP64_17255.
2. Anthranilate <=> N-(5-Phospho-D-ribosyl)anthranilate. N-(5-Phospho-D-ribosyl)anthranilate + Diphosphate <=> Anthranilate + 5-Phospho-alpha-D-ribose 1-diphosphate (R01073, EC 2.4.2.18). Catalysed by anthranilate phosphoribosyltransferase: BKP64_17250.
3. N-(5-Phospho-D-ribosyl)anthranilate <=> 1-(2-Carboxyphenylamino)-1-deoxy-D-ribulose 5-phosphate (R03509, EC 5.3.1.24). Catalysed by phosphoribosylanthranilate isomerase: BKP64_05000.
4. 1-(2-Carboxyphenylamino)-1-deoxy-D-ribulose 5-phosphate <=> Indoleglycerol phosphate. 1-(2-Carboxyphenylamino)-1-deoxy-D-ribulose 5-phosphate <=> Indoleglycerol phosphate + CO2 + H2O (R03508, EC 4.1.1.48). Catalysed by indole-3-glycerol phosphate synthase: trpC (BKP64_17245).
5. Indoleglycerol phosphate <=> L-Tryptophan. L-Serine + Indoleglycerol phosphate <=> L-Tryptophan + D-Glyceraldehyde 3-phosphate + H2O (R02722, EC 4.2.1.20). Catalysed by tryptophan synthase alpha chain: BKP64_05010; tryptophan synthase beta chain: BKP64_05005; tryptophan synthase beta chain: BKP64_00170.

[Threonine biosynthesis, aspartate => homoserine => threonine (module M00018, complete in this genome)]
1. L-Aspartate <=> 4-Phospho-L-aspartate. Reaction R00480 (BKP64_07860, BKP64_14575), as in step 1 of module M00016.
2. 4-Phospho-L-aspartate <=> L-Aspartate 4-semialdehyde. Reaction R02291 (BKP64_04985), as in step 2 of module M00016.
3. L-Aspartate 4-semialdehyde <=> L-Homoserine. L-Homoserine + NAD+ <=> L-Aspartate 4-semialdehyde + NADH + H+ (R01773, EC 1.1.1.3). Catalysed by homoserine dehydrogenase: BKP64_10380. Alternatively: L-Homoserine + NADP+ <=> L-Aspartate 4-semialdehyde + NADPH + H+ (R01775, EC 1.1.1.3). Catalysed by homoserine dehydrogenase: BKP64_10380.
4. L-Homoserine <=> O-Phospho-L-homoserine. ATP + L-Homoserine <=> ADP + O-Phospho-L-homoserine (R01771, EC 2.7.1.39). Catalysed by phosphoserine / homoserine phosphotransferase: BKP64_04885.
5. O-Phospho-L-homoserine <=> L-Threonine. O-Phospho-L-homoserine + H2O <=> L-Threonine + Orthophosphate (R01466, EC 4.2.3.1). Catalysed by threonine synthase: BKP64_10375.

[Trehalose biosynthesis, D-glucose-1P => trehalose (module M00565, complete in this genome)]
1. D-Glucose 1-phosphate <=> ADP-glucose. ATP + D-Glucose 1-phosphate <=> Diphosphate + ADP-glucose (R00948, EC 2.7.7.27). Catalysed by glucose-1-phosphate adenylyltransferase: BKP64_05600.
2. ADP-glucose <=> Amylose. ADP-glucose + Amylose <=> ADP + Amylose (R02421, EC 2.4.1.21). Catalysed by starch synthase: BKP64_05590.
3. Amylose <=> Starch (R02110, EC 2.4.1.18). Catalysed by 1,4-alpha-glucan branching enzyme: BKP64_05595.
4. Starch <=> Maltodextrin. Starch + n H2O <=> (n+1) Maltodextrin (R11261, EC 3.2.1.68). Catalysed by isoamylase: BKP64_04245.
5. Maltodextrin <=> 1-alpha-D-[(1->4)-alpha-D-Glucosyl](n-1)-alpha-D-glucopyranoside (R01824, EC 5.4.99.15). Catalysed by (1->4)-alpha-D-glucan 1-alpha-D-glucosylmutase: BKP64_04250.
6. 1-alpha-D-[(1->4)-alpha-D-Glucosyl](n-1)-alpha-D-glucopyranoside <=> alpha,alpha-Trehalose. 1-alpha-D-[(1->4)-alpha-D-Glucosyl](n-1)-alpha-D-glucopyranoside + H2O <=> alpha,alpha-Trehalose + Maltodextrin (R11256, EC 3.2.1.141). Catalysed by maltooligosyltrehalose trehalohydrolase: BKP64_04255.

[Pyrimidine deoxyribonucleotide biosynthesis, UDP => dTTP (module M00938, complete in this genome)]
1. UDP <=> dUDP. Reaction R02018 (BKP64_07090, BKP64_15515, BKP64_15520), as in step 7 of module M00053.
2. dUDP <=> dUTP. Reaction R02331 (BKP64_06885), as in step 8 of module M00053.
3. dUTP <=> dUMP. dUTP + H2O <=> dUMP + Diphosphate (R02100, EC 3.6.1.23). Catalysed by dUTP diphosphatase: BKP64_17100.
